Anaplerotic Reactions in an organism or community that the file does not name
Subsystem of SRR9274671.asm1 (Gibbons-Lab/2021_microbiome_course_data), a genome-scale metabolic model of an organism or community that the file does not name. It holds 4 reactions and 5 genes.
The model file names no subsystems; reactions are grouped by the subsystem or pathway that their identifiers have in BiGG, VMH, KEGG or MetaCyc, so a group may be only a fragment of its pathway.

reaction | equation | compartment | EC | gene rule | PMID
Malic enzyme (NADP) | L-Malate + Nicotinamide adenine dinucleotide phosphate → CO2 + Nicotinamide adenine dinucleotide phosphate - reduced + Pyruvate | cytosol | 1.1.1.40 | k141_44_13 | -
Inorganic diphosphatase | H2O + Diphosphate → H+ + 2 Phosphate | cytosol | 3.6.1.1 | k141_15_102 or k141_18_34 or k141_44_62 | -
Inorganic triphosphatase | H2O + Inorganic triphosphate → H+ + Phosphate + Diphosphate | cytosol | 3.6.1.25 | k141_15_102 or k141_44_62 | -
Phosphoenolpyruvate carboxylase | CO2 + H2O + Phosphoenolpyruvate → H+ + Oxaloacetate + Phosphate | cytosol | 4.1.1.31 | k141_32_160 | -